# Lipoic acid metabolism - Lactiplantibacillus plantarum ST-III
KEGG pathway lps00785
Organism: Lactiplantibacillus plantarum ST-III (Prokaryotes > Bacteria > Bacilli > Lactiplantibacillus)
Projected from a reference pathway through KEGG orthologs, so not all of it need apply to this organism.
Class: Metabolism > Metabolism of cofactors and vitamins

[Pyruvate oxidation, pyruvate => acetyl-CoA (module M00307, complete in this genome)]
Step 1: Pyruvate + Thiamin diphosphate => 2-(alpha-Hydroxyethyl)thiamine diphosphate. Pyruvate + Thiamin diphosphate <=> 2-(alpha-Hydroxyethyl)thiamine diphosphate + CO2 (R00014, EC 1.2.4.1). Catalysed by pyruvate dehydrogenase E1 component subunit alpha: pdhA (LPST_C1778); pyruvate dehydrogenase E1 component subunit beta: pdhB (LPST_C1777).
Step 2: 2-(alpha-Hydroxyethyl)thiamine diphosphate + Enzyme N6-(lipoyl)lysine <=> [Dihydrolipoyllysine-residue acetyltransferase] S-acetyldihydrolipoyllysine + Thiamin diphosphate (R03270, EC 1.2.4.1). Catalysed by pyruvate dehydrogenase E1 component subunit alpha: pdhA; pyruvate dehydrogenase E1 component subunit beta: pdhB.
Step 3: [Dihydrolipoyllysine-residue acetyltransferase] S-acetyldihydrolipoyllysine => Acetyl-CoA + Enzyme N6-(dihydrolipoyl)lysine. Acetyl-CoA + Enzyme N6-(dihydrolipoyl)lysine <=> CoA + [Dihydrolipoyllysine-residue acetyltransferase] S-acetyldihydrolipoyllysine (R02569, EC 2.3.1.12). Catalysed by pyruvate dehydrogenase E2 component (dihydrolipoyllysine-residue acetyltransferase): pdhC (LPST_C1776).
Alternative to steps 1-3: Pyruvate => Acetyl-CoA. Pyruvate + CoA + NAD+ <=> Acetyl-CoA + CO2 + NADH + H+ (R00209, EC 1.2.1.104). Catalysed by pyruvate dehydrogenase E1 component subunit alpha: pdhA; pyruvate dehydrogenase E1 component subunit beta: pdhB; dihydrolipoyl dehydrogenase: pdhD (LPST_C1775); pyruvate dehydrogenase E2 component (dihydrolipoyllysine-residue acetyltransferase): pdhC.
Step 4: Enzyme N6-(dihydrolipoyl)lysine <=> Enzyme N6-(lipoyl)lysine. Enzyme N6-(dihydrolipoyl)lysine + NAD+ <=> Enzyme N6-(lipoyl)lysine + NADH + H+ (R07618, EC 1.8.1.4). Catalysed by dihydrolipoyl dehydrogenase: pdhD.

[Further reactions]
Dihydrolipoylprotein => Enzyme N6-(dihydrolipoyl)lysine. Dihydrolipoylprotein + Lipoyl-carrier protein E2 <=> Glycine cleavage system H + Enzyme N6-(dihydrolipoyl)lysine (R12432, EC 2.3.1.204). Catalysed by lipoyl-[GcvH]:protein N-lipoyltransferase: LPST_C0402.
Dihydrolipoylprotein <=> Lipoylprotein. Dihydrolipoylprotein + NAD+ <=> Lipoylprotein + NADH + H+ (R03815, EC 1.8.1.4). Catalysed by dihydrolipoyl dehydrogenase: pdhD.
(R)-Lipoate => Lipoyl-AMP. ATP + (R)-Lipoate <=> Diphosphate + Lipoyl-AMP (R07770, EC 6.3.1.20). Catalysed by lipoate---protein ligase: lplA1 (LPST_C2172), lplA2 (LPST_C2244).
Octanoic acid => [Lipoyl-carrier protein E2]-N6-octanoyl-L-lysine. ATP + Octanoic acid + Lipoyl-carrier protein E2 <=> [Lipoyl-carrier protein E2]-N6-octanoyl-L-lysine + AMP + Diphosphate (R12429, EC 6.3.1.20). Catalysed by lipoate---protein ligase: lplA1, lplA2.
(R)-Lipoate => Lipoylprotein. ATP + (R)-Lipoate + Glycine cleavage system H <=> Lipoylprotein + AMP + Diphosphate (R12433, EC 6.3.1.20). Catalysed by lipoate---protein ligase: lplA1, lplA2.
Dihydrolipoate => Dihydrolipoyl-AMP. ATP + Dihydrolipoate <=> Dihydrolipoyl-AMP + Diphosphate (R12434). Catalysed by lipoate---protein ligase: lplA1, lplA2.
(R)-Lipoate => Enzyme N6-(lipoyl)lysine. ATP + (R)-Lipoate + Lipoyl-carrier protein E2 <=> Enzyme N6-(lipoyl)lysine + AMP + Diphosphate (R12449, EC 6.3.1.20). Catalysed by lipoate---protein ligase: lplA1, lplA2.

[Other genes on the map]
gcsH1 (LPST_C0250): glycine cleavage system [K02437]
gcsH2 (LPST_C1956): glycine cleavage system [K02437]

[Modules complete in this genome]
Pyruvate oxidation, pyruvate => acetyl-CoA (M00307)
